One subsystem of Path2Models BMID000000142466, a genome-scale metabolic model of Staphylococcus aureus (strain 04-02981): 9 reactions and 10 genes.
The model assigns no subsystems; reactions are grouped by the KEGG pathway of their KEGG reaction, so a group may be only a fragment of its pathway. Arrows are two-way because the pipeline did not curate directions.

- H(+) + 3-phospho-D-glycerate + ADP <=> D-glycerate + ATP in the intracellular. ATP:(R)-glycerate 3-phosphotransferase (EC 2.7.1.31), encoded by SA2981_0720 or SA2981_2369.
- H(+) + UDP + 3-D-Glucosyl-1,2-diacylglycerol <=> UDP-D-glucose(2-) + 1,2-diacyl-sn-glycerol in the intracellular. UDPglucose:1,2-diacylglycerol 3-D-glucosyltransferase (EC 2.4.1.157), encoded by SA2981_0971.
- H(+) + a 1,2-diacylglycerol-3-phosphate + ADP <=> ATP + 1,2-diacyl-sn-glycerol in the intracellular. ATP:1,2-diacylglycerol 3-phosphotransferase (EC 2.7.1.107), encoded by SA2981_1527.
- 1,2-diacyl-sn-glycerol + phosphate <=> a 1,2-diacylglycerol-3-phosphate + H2O in the intracellular. 1,2-diacyl-sn-glycerol 3-phosphate phosphohydrolase (EC 3.1.3.4, 3.1.3.81), encoded by SA2981_1527.
- a 1,2-diacylglycerol-3-phosphate + CoA <=> 1-acyl-sn-glycerol 3-phosphate + acyl-CoA in the intracellular. acyl-CoA:1-acyl-sn-glycerol-3-phosphate 2-O-acyltransferase (EC 2.3.1.51), encoded by SA2981_1685.
- CoA + 1-acyl-sn-glycerol 3-phosphate <=> acyl-CoA + sn-glycerol 3-phosphate(2-) in the intracellular. acyl-CoA:sn-glycerol-3-phosphate 1-O-acyltransferase (EC 2.3.1.15), encoded by SA2981_1187 or SA2981_1307.
- H(+) + sn-glycerol 3-phosphate(2-) + ADP <=> ATP + alditol in the intracellular. ATP:glycerol 3-phosphotransferase (EC 2.7.1.30), encoded by SA2981_1257.
- H2O + sn-glycerol 3-phosphate(2-) <=> alditol + phosphate in the intracellular. sn-glycerol-3-phosphate phosphohydrolase (EC 3.1.3.21), encoded by SA2981_1257.
- H(+) + ADP + glycerone phosphate <=> ATP + glycerone in the intracellular. ATP:glycerone phosphotransferase (EC 2.7.1.29), encoded by SA2981_0626 or SA2981_0627.

Subsystem: Glycerolipid metabolism